# Sulfur cycle - Erythrobacter litoralis DSM 8509
KEGG pathway elq01320
Organism: Erythrobacter litoralis DSM 8509 (Prokaryotes > Bacteria > Alphaproteobacteria > Erythrobacter)
Derived from the reference map by orthology, which does not show that the pathway is active here.
Class: Pathway map

Assimilatory sulfate reduction, sulfate => H2S (module M00176, partly present)
Step 1: Sulfate => Adenylyl sulfate. ATP + Sulfate <=> Diphosphate + Adenylyl sulfate (R00529, EC 2.7.7.4). Catalysed by bifunctional enzyme CysN/CysC: Ga0102493_111136; sulfate adenylyltransferase subunit 2: Ga0102493_111137.
Step 2: Adenylyl sulfate => 3'-Phosphoadenylyl sulfate. ATP + Adenylyl sulfate <=> ADP + 3'-Phosphoadenylyl sulfate (R00509, EC 2.7.1.25). Catalysed by bifunctional enzyme CysN/CysC: Ga0102493_111136.
Step 3: 3'-Phosphoadenylyl sulfate => Sulfite. Thioredoxin + 3'-Phosphoadenylyl sulfate <=> Thioredoxin disulfide + Sulfite + Adenosine 3',5'-bisphosphate (R02021, EC 1.8.4.8). Catalysed by phosphoadenosine phosphosulfate reductase: Ga0102493_11178.
Step 4: Sulfite => Hydrogen sulfide. Hydrogen sulfide + 3 NADP+ + 3 H2O <=> Sulfite + 3 NADPH + 3 H+ (R00858, EC 1.8.1.2). Catalysed by sulfite reductase (NADPH) hemoprotein beta-component: Ga0102493_11176.

Further reactions
* Hydrogen sulfide => L-Cysteine. O-Acetyl-L-serine + Hydrogen sulfide <=> L-Cysteine + Acetate (R00897, EC 2.5.1.47). Catalysed by cysteine synthase: Ga0102493_11207, Ga0102493_112564.

Modules complete in this genome
* Cysteine biosynthesis, serine => cysteine (M00021)
